P3_C9 (Mvgnu/glyclact): Lysine metabolism
Organism: an organism or community that the file does not name
10 reactions and 6 genes.
The model file names no subsystems; reactions are grouped by the subsystem or pathway that their identifiers have in BiGG, VMH, KEGG or MetaCyc, so a group may be only a fragment of its pathway.

- L 2 Aminoadipate 6 semialdehyde + H2O + NAD+ → L 2 Aminoadipate + 2 H+ + NADH in the cytosol. L-aminoadipate-semialdehyde dehydrogenase (NADH) (EC 1.2.1.31), no gene assigned. Rhea 12308, 12309; KEGG R03102; MetaNetX MNXR95158.
- 2 Oxoadipate + L-Glutamate ⇌ L 2 Aminoadipate + 2-Oxoglutarate in the cytosol. 2 aminoadipate transaminase (EC 2.6.1.39), encoded by ANFKBPLA_02996. Rhea 12601, 12602; KEGG R01939; MetaNetX MNXR95160.
- 5-Aminopentanoate + 2-Oxoglutarate ⇌ L-Glutamate + 5-Oxopentanoate in the cytosol. 5-aminopentanoate:2-oxoglutarate aminotransferase (EC 2.6.1.48), no gene assigned. Rhea 10212, 10213; KEGG R02274; MetaNetX MNXR95904.
- H2O + NAD+ + 5-Oxopentanoate ⇌ Glutarate + 2 H+ + NADH in the cytosol. Glutarate-semialdehyde:NAD+ oxidoreductase (EC 1.2.1.20), encoded by ANFKBPLA_02904 or ANFKBPLA_02939. Rhea 12064, 12065; KEGG R02401; MetaNetX MNXR102248.
- ATP + CoA + Glutarate → ADP + Glutaryl-CoA mitochondria + Phosphate in the cytosol. Glutaryl-CoA synthetase (EC 6.2.1.6), no gene assigned. Rhea 14169, 14170; KEGG R02402; MetaNetX MNXR100212.
- S-Glutaryldihydrolipoamide + CoA ⇌ Dihydrolipoamide + Glutaryl-CoA mitochondria in the cytosol. Glutaryl CoAdihydrolipoamide S succinyltransferase (EC 2.3.1.61), encoded by ANFKBPLA_01140 or ANFKBPLA_01539. MetaNetX MNXR100213.
- 2-Oxoglutarate + D-Lysine ⇌ 6-Amino-2-oxohexanoate + D-Glutamate in the cytosol. D Lysine2 oxoglutarate aminotransferase, no gene assigned. Rhea 30875, 30876; MetaNetX MNXR97506.
- L-Lysine ⇌ D-Lysine in the cytosol. Lysine racemase (EC 5.1.1.5, 5.1.1.9), no gene assigned. Rhea 22864, 22865; KEGG R00460; MetaNetX MNXR101263.
- FAD + H2O + D-Lysine → 6-Amino-2-oxohexanoate + FADH2 + Ammonium in the cytosol. D Amino acid dehydrogenase, encoded by ANFKBPLA_01854.
- 2 Oxoadipate + H+ + Lipoamide → S-Glutaryldihydrolipoamide + CO2 in the cytosol. 2 Oxoadipatelipoamde 2 oxidoreductase decarboxylating and acceptor succinylating (EC 1.2.4.2), encoded by ANFKBPLA_01140. MetaNetX MNXR102246.

Genes: ANFKBPLA_02996, ANFKBPLA_01854, ANFKBPLA_01140, ANFKBPLA_01539, ANFKBPLA_02904, ANFKBPLA_02939